Transport in Enterococcus sp. FDAARGOS_553
Subsystem of 2420313.3 (emmamglass/PATHGENN), a genome-scale metabolic model of Enterococcus sp. FDAARGOS_553. It holds 42 reactions.
The model file names no subsystems; reactions are grouped by the subsystem or pathway that their identifiers have in BiGG, VMH, KEGG or MetaCyc, so a group may be only a fragment of its pathway.

reaction | equation | compartment | EC | gene rule | PMID
rxn08233_c: Chloride/Proton Antiport | 2 Cl- [extracellular] + H+ [extracellular] ⇌ H+ [cytosol] + 2 Cl- [cytosol] | several | - | - | -
rxn46214_c: Cotransport of L-leucine and H+ | 2 L-Leucine [extracellular] + 2 H+ [extracellular] ⇌ 2 H+ [cytosol] + 2 L-Leucine [cytosol] | several | - | - | -
rxn09166_c: Pantothenate transport via diffusion (extracellular to periplasm) | PAN [extracellular] ⇌ PAN [cytosol] | several | - | - | -
rxn12811_c: sulfate transport via sodium symport | Sulfate [extracellular] + 2 Na+ [extracellular] ⇌ 2 Na+ [cytosol] + Sulfate [cytosol] | several | - | - | -
rxn08879_c: Mannose-6-phosphate transport via phosphate antiport (periplasm) | 2 Phosphate [extracellular] + D-mannose-6-phosphate [extracellular] ⇌ 2 Phosphate [cytosol] + D-mannose-6-phosphate [cytosol] | several | - | - | -
rxn05676_c: MAN6P transport in/out via proton symport | D-mannose-6-phosphate [extracellular] + H+ [extracellular] ⇌ H+ [cytosol] + D-mannose-6-phosphate [cytosol] | several | - | - | -
rxn29369_c: Trans-Rxnavi-26433.Ce.Brachyexp.2-Deoxyribose_2-Deoxyribose | Thyminose [extracellular] ⇌ Thyminose [cytosol] | several | - | - | -
rxn05166_c: Rxnbwi-115367.Ce | Co2+ [extracellular] + H2O [extracellular] + ATP [cytosol] ⇌ ADP [cytosol] + Phosphate [cytosol] + H+ [cytosol] + Co2+ [cytosol] | several | - | - | -
rxn29888_c: Folate Transport (Plasma Membrane) | Folate [extracellular] ⇌ Folate [cytosol] | several | - | - | -
rxn44825_c: Cotransport of L-histidine and H+ | 2 L-Histidine [extracellular] + 2 H+ [extracellular] ⇌ 2 H+ [cytosol] + 2 L-Histidine [cytosol] | several | - | - | -
rxn47471_c: Cotransport of L-methionine and H+ | 2 L-Methionine [extracellular] + 2 H+ [extracellular] ⇌ 2 L-Methionine [cytosol] + 2 H+ [cytosol] | several | - | - | -
rxn08317_c: deoxycytidine transport via diffusion (extracellular to periplasm) | Deoxycytidine [extracellular] ⇌ Deoxycytidine [cytosol] | several | - | - | -
rxn05549_c: Monosaccharide-Transporting Atpase | Thyminose [extracellular] + H2O [extracellular] + ATP [cytosol] → ADP [cytosol] + Phosphate [cytosol] + H+ [cytosol] + Thyminose [cytosol] | several | 3.6.3.17 | - | -
rxn09300_c: Thiamine transport via diffusion (extracellular to periplasm) | Thiamin [extracellular] ⇌ Thiamin [cytosol] | several | - | - | -
rxn29122_c: TRANS-RXN0-240.cp | BIOT [extracellular] ⇌ BIOT [cytosol] | several | - | - | -
rxn05245_c: Trans-Rxnbwi-115362.Ce.Maizeexp.Val_Val | L-Valine [extracellular] ⇌ L-Valine [cytosol] | several | - | - | -
rxn08947_c: manganese transport in via permease (no H+) | Mn2+ [extracellular] ⇌ Mn2+ [cytosol] | several | - | - | -
rxn09339_c: L-tyrosine transport via diffusion (extracellular to periplasm) | L-Tyrosine [extracellular] ⇌ L-Tyrosine [cytosol] | several | - | - | -
rxn05224_c: Riboflavin permease | Riboflavin [extracellular] ⇌ Riboflavin [cytosol] | several | - | - | -
COG3601_c: Pyridoxine active transporter | H2O [cytosol] + ATP [cytosol] + Pyridoxol [extracellular] → ADP [cytosol] + Phosphate [cytosol] + H+ [cytosol] + Pyridoxol [cytosol] | several | - | - | -
rxn30503_c: Nitrite reductase (Menaquinol-8) | 3 Menaquinol 8 [extracellular] + H+ [extracellular] + Nitrite [extracellular] → 3 Menaquinone 8 [cytosol] + 2 H2O [cytosol] + NH3 [cytosol] | several | - | - | -
rxn30531_c: Trithionate Reductase | Trithionate [extracellular] + Menaquinol 8 [extracellular] ⇌ Sulfite [cytosol] + H2S2O3 [cytosol] + Menaquinone 8 [cytosol] | several | - | - | -
rxn09193_c: L-proline transport via diffusion (extracellular to periplasm) | L-Proline [extracellular] ⇌ L-Proline [cytosol] | several | - | - | -
rxn40745_c: Cotransport of L-phenylalanine and H+ | 2 L-Phenylalanine [extracellular] + 2 H+ [extracellular] ⇌ 2 L-Phenylalanine [cytosol] + 2 H+ [cytosol] | several | - | - | -
rxn31584_c: Light_rxn_1 | 2 NADPH [cytosol] + O2 [cytosol] + 14 H+ [cytosol] → 2 H2O [extracellular] + 2 NADP [cytosol] + 12 H+ [extracellular] | several | - | - | -
rxn10867_c: Nicotinamide Transport | Nicotinamide [extracellular] ⇌ Nicotinamide [cytosol] | several | - | - | -
rxn05513_c: calcium efflux  via ABC system | H2O [extracellular] + ATP [cytosol] + Ca2+ [extracellular] ⇌ ADP [cytosol] + Phosphate [cytosol] + Ca2+ [cytosol] + H+ [cytosol] | several | 3.6.3.-, 3.6.3.8, 7.2.2.h | - | -
rxn05222_c: tryptophan uptake | L-Tryptophan [extracellular] ⇌ L-Tryptophan [cytosol] | several | - | - | -
rxn08924_c: Mg2+-Importing Atpase | H2O [extracellular] + ATP [cytosol] + Mg [extracellular] → ADP [cytosol] + Phosphate [cytosol] + H+ [cytosol] + Mg [cytosol] | several | 3.6.3.2, 7.2.2.m | - | -
rxn47074_c: Cotransport of L-cysteine and H+ | 2 H+ [extracellular] + 2 L-Cysteine [extracellular] ⇌ 2 H+ [cytosol] + 2 L-Cysteine [cytosol] | several | - | - | -
rxn10939_c: Trans-Rxnavi-26458.Ce.Brachyexp.Deoxyadenosine_Deoxyadenosine | Deoxyadenosine [extracellular] ⇌ Deoxyadenosine [cytosol] | several | - | - | -
rxn05313_c: Phosphate Transport In/Out Via Three Na+ Symporter | Phosphate [extracellular] + 3 Na+ [extracellular] ⇌ Phosphate [cytosol] + 3 Na+ [cytosol] | several | 2.A.58.-.- | - | -
rxn47859_c: Cotransport of L-alanine and H+ | 2 L-Alanine [extracellular] + 2 H+ [extracellular] ⇌ 2 L-Alanine [cytosol] + 2 H+ [cytosol] | several | - | - | -
rxn09306_c: L-threonine  via sodium symport (periplasm) | L-Threonine [extracellular] + Na+ [extracellular] ⇌ L-Threonine [cytosol] + Na+ [cytosol] | several | - | - | -
rxn42988_c: Cotransport of L-serine and H+ | 2 L-Serine [extracellular] + 2 H+ [extracellular] ⇌ 2 L-Serine [cytosol] + 2 H+ [cytosol] | several | - | - | -
rxn34491_c: Asparagine/Na+ symporter | L-Asparagine [extracellular] + Na+ [extracellular] ⇌ L-Asparagine [cytosol] + Na+ [cytosol] | several | - | - | -
rxn05305_c: L-Lysine Transport Out Via Proton Antiport Reversible | L-Lysine [extracellular] + H+ [extracellular] ⇌ L-Lysine [cytosol] + H+ [cytosol] | several | - | - | -
rxn27379_c: sodium independent glutamine/arginine exchange | L-Arginine [extracellular] + L-Glutamine [extracellular] ⇌ L-Arginine [cytosol] + L-Glutamine [cytosol] | several | - | - | -
rxn05241_c: L-Isoleucine Transport In Via Sodium Symport | L-Isoleucine [extracellular] + Na+ [extracellular] ⇌ L-Isoleucine [cytosol] + Na+ [cytosol] | several | - | - | -
rxn05226_c: D-Glucose Transport Via Pep:Pyr Pts | D-Glucose [extracellular] + Phosphoenolpyruvate [cytosol] → Pyruvate [cytosol] + D-glucose-6-phosphate [cytosol] | several | - | - | -
rxn09865_c: aspartate-glutamate peroxisomal shuttle | L-Glutamate [extracellular] + L-Aspartate [extracellular] ⇌ L-Glutamate [cytosol] + L-Aspartate [cytosol] | several | - | - | -
rxn42058_c: Cotransport of L-glycine and H+ | 2 Glycine [extracellular] + 2 H+ [extracellular] ⇌ 2 Glycine [cytosol] + 2 H+ [cytosol] | several | - | - | -